Lactobacillus harbinensis strain BM-LH14723 (Tjmoutinho/Lactobacillus): genome-scale metabolic model of Schleiferilactobacillus harbinensis
File 304207.4.xml in the GitHub repository Tjmoutinho/Lactobacillus.

The model has 1057 reactions, 1135 metabolites and 546 genes. Metabolites by compartment: cytosol 1033, extracellular 102.
The model file names no subsystems; reactions are grouped by the subsystem or pathway that their identifiers have in BiGG, VMH, KEGG or MetaCyc, so a group may be only a fragment of its pathway.

Subsystems (reactions, genes):
- Reactions with no subsystem: 286, 216
- Transport: 107, 93
- Exchange and demand reactions: 103, 0
- Purine metabolism: 49, 38
- Pyrimidine metabolism: 39, 39
- Glycolysis / Gluconeogenesis: 19, 36
- Fatty acid biosynthesis: 19, 5
- Glycine, serine and threonine metabolism: 16, 23
- Porphyrin and chlorophyll metabolism: 16, 3
- Pentose phosphate pathway: 16, 17
- Galactose metabolism: 15, 25
- Pentose and glucuronate interconversions: 15, 19
- Amino sugar and nucleotide sugar metabolism: 15, 14
- Fatty acid elongation: 13, 2
- Starch and sucrose metabolism: 12, 26
- Pantothenate and CoA biosynthesis: 11, 6
- One carbon pool by folate: 11, 7
- Alanine, aspartate and glutamate metabolism: 10, 10
- Cysteine and methionine metabolism: 10, 10
- Glycerophospholipid metabolism: 10, 10
- Terpenoid backbone biosynthesis: 10, 10
- Nicotinate and nicotinamide metabolism: 10, 9
- Propanoate metabolism: 9, 12
- Pyruvate metabolism: 9, 14
- Folate biosynthesis: 8, 3
- Arginine and proline metabolism: 8, 4
- Primary bile acid biosynthesis: 8, 4
- Peptidoglycan biosynthesis: 7, 5
- Fructose and mannose metabolism: 7, 9
- Naphthalene degradation: 7, 6
- Ubiquinone and other terpenoid-quinone biosynthesis: 7, 2
- Anthocyanin biosynthesis: 6, 1
- Histidine metabolism: 6, 6
- Glyoxylate and dicarboxylate metabolism: 6, 4
- Vitamin B6 metabolism: 5, 3
- Valine, leucine and isoleucine degradation: 5, 3
- Thiamine metabolism: 5, 4
- Sphingolipid metabolism: 4, 7
- Glycerolipid metabolism: 4, 8
- Streptomycin biosynthesis: 4, 5
- Geraniol degradation: 4, 2
- Retinol metabolism: 4, 6
- Glutathione metabolism: 4, 4
- Benzoate degradation: 3, 2
- Phenylalanine, tyrosine and tryptophan biosynthesis: 3, 5
- alpha-Linolenic acid metabolism: 3, 1
- Fatty Acid Degradation: 3, 7
- Riboflavin metabolism: 3, 2
- superpathway of chorismate metabolism: 3, 1
- Lysine biosynthesis: 3, 0
- Drug metabolism - cytochrome P450: 3, 5
- Tryptophan metabolism: 3, 2
- D-Glutamine and D-glutamate metabolism: 3, 2
- Limonene and pinene degradation: 2, 1
- Methane metabolism: 2, 6
- glycerol-3-phosphate to cytochrome bo oxidase electron transfer: 2, 1
- Lipopolysaccharide biosynthesis: 2, 2
- Citrate cycle (TCA cycle): 2, 1
- Phosphonate and phosphinate metabolism: 2, 3
- Ascorbate and aldarate metabolism: 2, 2
- Taurine and hypotaurine metabolism: 2, 4
- Inositol phosphate metabolism: 2, 1
- Phenylalanine metabolism: 2, 3
- Steroid biosynthesis: 2, 1
- Lysine degradation: 2, 1
- Arachidonic acid metabolism: 2, 1
- Ether lipid metabolism: 2, 1
- Polycyclic aromatic hydrocarbon degradation: 2, 1
- Chloroalkane and chloroalkene degradation: 2, 5
- Butanoate metabolism: 2, 2
- Carbon fixation in photosynthetic organisms: 2, 3
- D-Alanine metabolism: 2, 3
- Carotenoid biosynthesis: 2, 2
- Glycosphingolipid biosynthesis - ganglio series: 2, 4
- long-chain fatty acid activation: 2, 1
- Drug metabolism - other enzymes: 2, 2
- Tyrosine metabolism: 2, 8
- glycine betaine biosynthesis IV (from glycine): 2, 0
- S-adenosyl-L-methionine cycle I: 1, 1
- superpathway of (Kdo)2-lipid A biosynthesis: 1, 1
- (aminomethyl)phosphonate degradation: 1, 1
- beta-Alanine metabolism: 1, 1
- 2-deoxy-D-glucose 6-phosphate degradation: 1, 1
- pyruvate fermentation to opines: 1, 1
- poly(ribitol phosphate) wall teichoic acid biosynthesis I (B. subtilis): 1, 1
- fructan biosynthesis: 1, 2
- glycerol degradation I: 1, 2
- citrate lyase activation: 1, 1
- Clavulanic acid biosynthesis: 1, 1
- acetyl-CoA fermentation to butanoate II: 1, 1
- Synthesis and degradation of ketone bodies: 1, 1
- rubber biosynthesis: 1, 1
- Nitrogen metabolism: 1, 1
- sophoraflavanone G biosynthesis: 1, 1
- glycerol degradation V: 1, 4
- heterolactic fermentation: 1, 2
- ATP biosynthesis: 1, 4
- superpathway of methylglyoxal degradation: 1, 2
- aerobic respiration I (cytochrome c): 1, 1
- dibenzothiophene desulfurization: 1, 5
- lactose degradation II: 1, 3
- Toluene degradation: 1, 1
- Cyanoamino acid metabolism: 1, 2
- Metabolism of xenobiotics by cytochrome P450: 1, 5
- L-lysine biosynthesis V: 1, 1
- Sesquiterpenoid and triterpenoid biosynthesis: 1, 1
- Atrazine degradation: 1, 1
- superpathway of cytosolic glycolysis (plants), pyruvate dehydrogenase and TCA cycle: 1, 1
- C5-Branched dibasic acid metabolism: 1, 1
- sedoheptulose bisphosphate bypass: 1, 3
- pentose phosphate pathway (oxidative branch) I: 1, 1
- Monoterpenoid biosynthesis: 1, 1
- superpathway of pentose and pentitol degradation: 1, 1
- L-isoleucine degradation I: 1, 0
- enterobacterial common antigen biosynthesis: 1, 0
- L-leucine degradation I: 1, 0

Biomass reaction GramPositiveBiomass auto biomass: 41.2914 ATP + 0.00793966 NAD + 0.00793966 NADP + 0.00793966 CoA + 0.00793966 FAD + 0.00793966 Pyridoxal phosphate + 0.00793966 S-Adenosyl-L-methionine + 0.261005 L-Glutamate + 0.00793966 Heme + 0.00793966 Mn2+ + 0.409331 Glycine + 0.00793966 Zn2+ + 0.267561 L-Alanine + 0.0424026 GTP + 0.323695 L-Lysine + 0.148326 L-Aspartate + 0.00793966 GSH + 0.00793966 Sulfate + 0.193398 L-Arginine + 0.0261242 CTP + 0.261005 L-Glutamine + 0.216753 L-Serine + 0.00793966 TPP + 0.00793966 Cu2+ + 0.113498 L-Methionine + 0.0282247 UTP + 0.00793966 Ca2+ + 0.0544956 L-Tryptophan + 0.176189 L-Phenylalanine + 41.257 H+ + 0.11104 L-Tyrosine + 0.056954 L-Cysteine + 0.00793966 Tetrahydrofolate + 0.00793966 Cl- + 0.34746 L-Leucine + 0.012493 dATP + 0.00793966 Putrescine + 0.0819482 L-Histidine + 0.161028 L-Proline + 0.148326 L-Asparagine + 0.00793966 Co2+ + 0.307716 L-Valine + 0.186842 L-Threonine + 0.00793966 Calomide + 0.00793966 10-Formyltetrahydrofolate + 0.00793966 K+ + 0.00793966 Riboflavin + 0.0143794 dGTP + 0.00793966 Mg + 0.00793966 Spermidine + 0.270429 L-Isoleucine + 0.00793966 5-Methyltetrahydrofolate + 0.0143794 dCTP + 0.012493 TTP + 0.00793966 Siroheme + 0.00180606 Bactoprenyl diphosphate + 0.00793966 Fe2+ + 0.00793966 fe3 + 0.00180606 tcam + 0.00793966 ACP + 0.00793966 2-Demethylmenaquinone 8 + 0.00793966 Menaquinone 8 + 0.00858713 phosphatidylethanolamine dioctadecanoyl + 0.00858713 Phosphatidylglycerol dioctadecanoyl + 0.00793966 Ubiquinone-8 + 0.00180606 Peptidoglycan polymer (n subunits) + 0.00180606 glycerol teichoic acid (n=45), linked, unsubstituted + 0.00180606 glycerol teichoic acid (n=45), linked, D-ala substituted + 0.00180606 glycerol teichoic acid (n=45), linked, glucose substituted + 0.00858713 Diisoheptadecanoylphosphatidylethanolamine + 0.00858713 Dianteisoheptadecanoylphosphatidylethanolamine + 0.00858713 Diisoheptadecanoylphosphatidylglycerol + 0.00858713 Dianteisoheptadecanoylphosphatidylglycerol + 0.00180606 Stearoyllipoteichoic acid (n=24), linked, unsubstituted + 0.00180606 Isoheptadecanoyllipoteichoic acid (n=24), linked, unsubstituted + 0.00180606 Anteisoheptadecanoyllipoteichoic acid (n=24), linked, unsubstituted + 0.00180606 Stearoyllipoteichoic acid (n=24), linked, glucose substituted + 0.00180606 Isoheptadecanoyllipoteichoic acid (n=24), linked, glucose substituted + 0.00180606 Anteisoheptadecanoyllipoteichoic acid (n=24), linked, glucose substituted + 0.00180606 Stearoyllipoteichoic acid (n=24), linked, N-acetyl-D-glucosamine + 0.00180606 Isoheptadecanoyllipoteichoic acid (n=24), linked, N-acetyl-D-glucosamine + 0.00180606 Anteisoheptadecanoyllipoteichoic acid (n=24), linked, N-acetyl-D-glucosamine + 0.00180606 Stearoyllipoteichoic acid (n=24), linked, D-alanine substituted + 0.00180606 Isoheptadecanoyllipoteichoic acid (n=24), linked, D-alanine substituted + 0.00180606 Anteisoheptadecanoyllipoteichoic acid (n=24), linked, D-alanine substituted + 0.00858713 Stearoylcardiolipin (B. subtilis) + 0.00858713 Isoheptadecanoylcardiolipin (B. subtilis) + 0.00858713 Anteisoheptadecanoylcardiolipin (B. subtilis) + Protein biosynthesis + DNA replication + RNA transcription => 45.354 H2O + 41.257 ADP + 41.2491 Phosphate + 0.184891 PPi + 0.00793966 Dimethylbenzimidazole + 0.00793966 Cobinamide + Biomass + 0.00793966 apo-ACP + 0.00722423 Peptidoglycan polymer (n-1 subunits)